# Biosynthesis of amino acids - Spirosoma sp. SC4-14
KEGG pathway spio01230
Organism: Spirosoma sp. SC4-14 (Prokaryotes > Bacteria > Bacteroidota > Spirosoma)
The steps and any description are KEGG's general ones. This genome's genes are matched to them by orthology.
Only part of this genome's gene assignments is listed here.
Class: Pathway map

This map presents a modular architecture of the biosynthesis pathways of twenty amino acids, which may be viewed as consisting of the core part and its extensions. The core part is the KEGG module for conversion of three-carbon compounds from glyceraldehyde-3P to pyruvate, together with the pathways around serine and glycine. This KEGG module is the most conserved one in the KEGG MODULE database and is found in almost all the completely sequenced genomes. The extensions are the pathways containing the reaction modules RM001, RM033, RM032, and RM002 for biosynthesis of branched-chain amino acids (left) and basic amino acids (bottom), and the pathways for biosynthesis of histidine and aromatic amino acids (top right). It is interesting to note that the so-called essential amino acids that cannot be synthesized in human and other organisms generally appear in these extensions. Furthermore, the bottom extension of basic amino acids appears to be most divergent containing multiple pathways for lysine biosynthesis and multiple gene sets for arginine biosynthesis.

Histidine biosynthesis, PRPP => histidine (module M00026, complete in this genome)
Step 1: 5-Phospho-alpha-D-ribose 1-diphosphate => 1-(5-Phospho-D-ribosyl)-ATP. 1-(5-Phospho-D-ribosyl)-ATP + Diphosphate <=> ATP + 5-Phospho-alpha-D-ribose 1-diphosphate (R01071, EC 2.4.2.17). Catalysed by ATP phosphoribosyltransferase: hisG (WBJ53_20215).
Step 2: 1-(5-Phospho-D-ribosyl)-ATP => Phosphoribosyl-AMP. 1-(5-Phospho-D-ribosyl)-ATP + H2O <=> Phosphoribosyl-AMP + Diphosphate (R04035, EC 3.6.1.31). Catalysed by phosphoribosyl-AMP cyclohydrolase / phosphoribosyl-ATP pyrophosphohydrolase: hisIE (WBJ53_31935).
Step 3: Phosphoribosyl-AMP => 5-(5-Phospho-D-ribosylaminoformimino)-1-(5-phosphoribosyl)-imidazole-4-carboxamide. Phosphoribosyl-AMP + H2O <=> 5-(5-Phospho-D-ribosylaminoformimino)-1-(5-phosphoribosyl)-imidazole-4-carboxamide (R04037, EC 3.5.4.19). Catalysed by phosphoribosyl-AMP cyclohydrolase / phosphoribosyl-ATP pyrophosphohydrolase: hisIE.
Step 4: 5-(5-Phospho-D-ribosylaminoformimino)-1-(5-phosphoribosyl)-imidazole-4-carboxamide => N-(5'-Phospho-D-1'-ribulosylformimino)-5-amino-1-(5''-phospho-D-ribosyl)-4-imidazolecarboxamide. Reaction R04640.
Step 5: N-(5'-Phospho-D-1'-ribulosylformimino)-5-amino-1-(5''-phospho-D-ribosyl)-4-imidazolecarboxamide => D-erythro-1-(Imidazol-4-yl)glycerol 3-phosphate. N-(5'-Phospho-D-1'-ribulosylformimino)-5-amino-1-(5''-phospho-D-ribosyl)-4-imidazolecarboxamide + L-Glutamine <=> D-erythro-1-(Imidazol-4-yl)glycerol 3-phosphate + 1-(5'-Phosphoribosyl)-5-amino-4-imidazolecarboxamide + L-Glutamate (R04558, EC 4.3.2.10). Catalysed by imidazole glycerol-phosphate synthase subunit HisH: hisH (WBJ53_00130).
Step 6: D-erythro-1-(Imidazol-4-yl)glycerol 3-phosphate => 3-(Imidazol-4-yl)-2-oxopropyl phosphate. D-erythro-1-(Imidazol-4-yl)glycerol 3-phosphate <=> 3-(Imidazol-4-yl)-2-oxopropyl phosphate + H2O (R03457, EC 4.2.1.19). Catalysed by imidazoleglycerol-phosphate dehydratase / histidinol-phosphatase: hisB (WBJ53_25880).
Step 7: 3-(Imidazol-4-yl)-2-oxopropyl phosphate => L-Histidinol phosphate. Reaction R03243.
Step 8: L-Histidinol phosphate => L-Histidinol. L-Histidinol phosphate + H2O <=> L-Histidinol + Orthophosphate (R03013, EC 3.1.3.15). Catalysed by imidazoleglycerol-phosphate dehydratase / histidinol-phosphatase: hisB.
Step 9: L-Histidinol => L-Histidinal. L-Histidinol + NAD+ <=> L-Histidinal + NADH + H+ (R03012, EC 1.1.1.23). Catalysed by histidinol dehydrogenase: hisD (WBJ53_20220).
Step 10: L-Histidinal => L-Histidine. L-Histidinal + H2O + NAD+ <=> L-Histidine + NADH + H+ (R01163, EC 1.1.1.23). Catalysed by histidinol dehydrogenase: hisD.

Lysine biosynthesis, DAP aminotransferase pathway, aspartate => lysine (module M00527, complete in this genome)
Step 1: L-Aspartate => 4-Phospho-L-aspartate. ATP + L-Aspartate <=> ADP + 4-Phospho-L-aspartate (R00480, EC 2.7.2.4). Catalysed by bifunctional aspartokinase / homoserine dehydrogenase 1: thrA (WBJ53_27815).
Step 2: 4-Phospho-L-aspartate => L-Aspartate 4-semialdehyde. Reaction R02291.
Step 3: L-Aspartate 4-semialdehyde => (2S,4S)-4-Hydroxy-2,3,4,5-tetrahydrodipicolinate. Reaction R10147.
Step 4: (2S,4S)-4-Hydroxy-2,3,4,5-tetrahydrodipicolinate => 2,3,4,5-Tetrahydrodipicolinate. 2,3,4,5-Tetrahydrodipicolinate + NAD+ + H2O <=> (2S,4S)-4-Hydroxy-2,3,4,5-tetrahydrodipicolinate + NADH + H+ (R04198, EC 1.17.1.8). Catalysed by 4-hydroxy-tetrahydrodipicolinate reductase: dapB (WBJ53_07885). Alternatively: 2,3,4,5-Tetrahydrodipicolinate + NADP+ + H2O <=> (2S,4S)-4-Hydroxy-2,3,4,5-tetrahydrodipicolinate + NADPH + H+ (R04199, EC 1.17.1.8). Catalysed by 4-hydroxy-tetrahydrodipicolinate reductase: dapB.
Step 5: 2,3,4,5-Tetrahydrodipicolinate => LL-2,6-Diaminoheptanedioate. Reaction R07613.
Step 6: LL-2,6-Diaminoheptanedioate <=> meso-2,6-Diaminoheptanedioate (R02735, EC 5.1.1.7). Catalysed by diaminopimelate epimerase: dapF (WBJ53_14065).
Step 7: meso-2,6-Diaminoheptanedioate => L-Lysine. Reaction R00451.

Isoleucine biosynthesis, threonine => 2-oxobutanoate => isoleucine (module M00570, complete in this genome)
Step 1: L-Threonine => 2-Oxobutanoate. L-Threonine <=> 2-Oxobutanoate + Ammonia (R00996, EC 4.3.1.19). Catalysed by threonine dehydratase: ilvA (WBJ53_00770).
Step 2: 2-Oxobutanoate => (S)-2-Aceto-2-hydroxybutanoate. Pyruvate + 2-Oxobutanoate <=> (S)-2-Aceto-2-hydroxybutanoate + CO2 (R08648, EC 2.2.1.6). Catalysed by acetolactate synthase I/III small subunit: ilvN (WBJ53_00780).
Step 3: (S)-2-Aceto-2-hydroxybutanoate <=> (R)-3-Hydroxy-3-methyl-2-oxopentanoate (R05069, EC 1.1.1.86). Catalysed by ketol-acid reductoisomerase: ilvC (WBJ53_00775).
Step 4: (R)-3-Hydroxy-3-methyl-2-oxopentanoate => (R)-2,3-Dihydroxy-3-methylpentanoate. (R)-2,3-Dihydroxy-3-methylpentanoate + NADP+ <=> (R)-3-Hydroxy-3-methyl-2-oxopentanoate + NADPH + H+ (R05068, EC 1.1.1.86). Catalysed by ketol-acid reductoisomerase: ilvC.
Step 5: (R)-2,3-Dihydroxy-3-methylpentanoate => (S)-3-Methyl-2-oxopentanoic acid. Reaction R05070.
Step 6: (S)-3-Methyl-2-oxopentanoic acid <=> L-Isoleucine. Reaction R02199.

Tryptophan biosynthesis, chorismate => tryptophan (module M00023, complete in this genome)
Step 1: Chorismate => Anthranilate. Chorismate + Ammonia <=> Anthranilate + Pyruvate + H2O (R00985, EC 4.1.3.27). Catalysed by anthranilate synthase component II: WBJ53_13505, WBJ53_31895. Alternatively: Chorismate + L-Glutamine <=> Anthranilate + Pyruvate + L-Glutamate (R00986, EC 4.1.3.27). Catalysed by anthranilate synthase component II: WBJ53_13505, WBJ53_31895.
Step 2: Anthranilate => N-(5-Phospho-D-ribosyl)anthranilate. Reaction R01073.
Step 3: N-(5-Phospho-D-ribosyl)anthranilate => 1-(2-Carboxyphenylamino)-1-deoxy-D-ribulose 5-phosphate. Reaction R03509.
Step 4: 1-(2-Carboxyphenylamino)-1-deoxy-D-ribulose 5-phosphate => Indoleglycerol phosphate. Reaction R03508.
Step 5: Indoleglycerol phosphate => L-Tryptophan. L-Serine + Indoleglycerol phosphate <=> L-Tryptophan + D-Glyceraldehyde 3-phosphate + H2O (R02722, EC 4.2.1.20). Catalysed by tryptophan synthase alpha chain: trpA (WBJ53_31930).

Isoleucine biosynthesis, pyruvate => 2-oxobutanoate (module M00535, complete in this genome)
Step 1: Pyruvate => (R)-2-Methylmalate. Reaction R07399.
Step 2: (R)-2-Methylmalate => 2-Methylmaleate. (R)-2-Methylmalate <=> 2-Methylmaleate + H2O (R03896, EC 4.2.1.35). Catalysed by 3-isopropylmalate/(R)-2-methylmalate dehydratase small subunit: leuD (WBJ53_00755).
Step 3: 2-Methylmaleate => D-erythro-3-Methylmalate. 2-Methylmaleate + H2O <=> D-erythro-3-Methylmalate (R03898, EC 4.2.1.35). Catalysed by 3-isopropylmalate/(R)-2-methylmalate dehydratase small subunit: leuD.
Step 4: D-erythro-3-Methylmalate => 2-Oxobutanoate. 2-Oxobutanoate + CO2 + NADH + H+ <=> D-erythro-3-Methylmalate + NAD+ (R00994, EC 1.1.1.85). Catalysed by 3-isopropylmalate dehydrogenase: leuB (WBJ53_00745).

Formaldehyde assimilation, ribulose monophosphate pathway (module M00345, complete in this genome)
Step 1: D-Ribulose 5-phosphate + Formaldehyde <=> D-arabino-Hex-3-ulose 6-phosphate. Reaction R05338.
Step 2: D-arabino-Hex-3-ulose 6-phosphate <=> D-Fructose 6-phosphate. Reaction R05339.
Step 3: D-Fructose 6-phosphate <=> D-Fructose 1,6-bisphosphate. ATP + D-Fructose 6-phosphate <=> ADP + D-Fructose 1,6-bisphosphate (R00756, EC 2.7.1.11). Catalysed by 6-phosphofructokinase 1: pfkA (WBJ53_24405).
Step 4: D-Fructose 1,6-bisphosphate <=> D-Glyceraldehyde 3-phosphate. D-Fructose 1,6-bisphosphate <=> Glycerone phosphate + D-Glyceraldehyde 3-phosphate (R01068, EC 4.1.2.13). Catalysed by fructose-bisphosphate aldolase, class II: fbaA (WBJ53_07990).

Glycolysis, core module involving three-carbon compounds (module M00002, partly present)
Step 1: Glycerone phosphate <=> D-Glyceraldehyde 3-phosphate. D-Glyceraldehyde 3-phosphate <=> Glycerone phosphate (R01015, EC 5.3.1.1). Catalysed by triosephosphate isomerase (TIM): tpiA (WBJ53_30530).
Step 2: D-Glyceraldehyde 3-phosphate <=> 3-Phospho-D-glyceroyl phosphate. D-Glyceraldehyde 3-phosphate + Orthophosphate + NAD+ <=> 3-Phospho-D-glyceroyl phosphate + NADH + H+ (R01061, EC 1.2.1.12). Catalysed by glyceraldehyde 3-phosphate dehydrogenase (phosphorylating): gap (WBJ53_15805), WBJ53_22040.
Step 3: 3-Phospho-D-glyceroyl phosphate <=> 3-Phospho-D-glycerate. Reaction R01512.
Step 4: 3-Phospho-D-glycerate <=> 2-Phospho-D-glycerate. 2-Phospho-D-glycerate <=> 3-Phospho-D-glycerate (R01518, EC 5.4.2.12). Catalysed by 2,3-bisphosphoglycerate-independent phosphoglycerate mutase: gpmI (WBJ53_10315).
Step 5: 2-Phospho-D-glycerate <=> Phosphoenolpyruvate. Reaction R00658.
Step 6: Phosphoenolpyruvate => Pyruvate. ATP + Pyruvate <=> ADP + Phosphoenolpyruvate (R00200, EC 2.7.1.40). Catalysed by pyruvate kinase: pyk (WBJ53_05635).

Threonine biosynthesis, aspartate => homoserine => threonine (module M00018, partly present)
Step 1: L-Aspartate => 4-Phospho-L-aspartate. Reaction R00480 (thrA), as in step 1 of module M00527.
Step 2: 4-Phospho-L-aspartate => L-Aspartate 4-semialdehyde. Reaction R02291.
Step 3: L-Aspartate 4-semialdehyde => L-Homoserine. L-Homoserine + NAD+ <=> L-Aspartate 4-semialdehyde + NADH + H+ (R01773, EC 1.1.1.3). Catalysed by bifunctional aspartokinase / homoserine dehydrogenase 1: thrA. Alternatively: L-Homoserine + NADP+ <=> L-Aspartate 4-semialdehyde + NADPH + H+ (R01775, EC 1.1.1.3). Catalysed by bifunctional aspartokinase / homoserine dehydrogenase 1: thrA.
Step 4: L-Homoserine => O-Phospho-L-homoserine. Reaction R01771.
Step 5: O-Phospho-L-homoserine => L-Threonine. O-Phospho-L-homoserine + H2O <=> L-Threonine + Orthophosphate (R01466, EC 4.2.3.1). Catalysed by threonine synthase: thrC (WBJ53_00070), WBJ53_14725.

Ornithine biosynthesis, glutamate => ornithine (module M00028, partly present)
Step 1: L-Glutamate => N-Acetyl-L-glutamate. Acetyl-CoA + L-Glutamate <=> CoA + N-Acetyl-L-glutamate (R00259, EC 2.3.1.1). Catalysed by amino-acid N-acetyltransferase: arsN2 (WBJ53_30855).
Step 2: N-Acetyl-L-glutamate => N-Acetyl-L-glutamate 5-phosphate. ATP + N-Acetyl-L-glutamate <=> ADP + N-Acetyl-L-glutamate 5-phosphate (R02649, EC 2.7.2.8). Catalysed by acetylglutamate kinase: argB (WBJ53_07780).
Step 3: N-Acetyl-L-glutamate 5-phosphate => N-Acetyl-L-glutamate 5-semialdehyde. N-Acetyl-L-glutamate 5-semialdehyde + Orthophosphate + NADP+ <=> N-Acetyl-L-glutamate 5-phosphate + NADPH + H+ (R03443, EC 1.2.1.38). Catalysed by N-acetyl-gamma-glutamyl-phosphate reductase: argC (WBJ53_21215).
Step 4: N-Acetyl-L-glutamate 5-semialdehyde => N-Acetylornithine. Reaction R02283.
Step 5: N-Acetylornithine => L-Ornithine. Reaction R00669 or R02282.

Proline biosynthesis, glutamate => proline (module M00015, partly present)
Step 1: L-Glutamate => L-Glutamyl 5-phosphate. ATP + L-Glutamate <=> ADP + L-Glutamyl 5-phosphate (R00239, EC 2.7.2.11). Catalysed by glutamate 5-kinase: proB (WBJ53_08555).
Step 2: L-Glutamyl 5-phosphate => L-Glutamate 5-semialdehyde. Reaction R03313.
Step 3: L-Glutamate 5-semialdehyde => (S)-1-Pyrroline-5-carboxylate. L-Glutamate 5-semialdehyde <=> (S)-1-Pyrroline-5-carboxylate + H2O (R03314). Non-enzymatic.
Step 4: (S)-1-Pyrroline-5-carboxylate => L-Proline. L-Proline + NADP+ <=> (S)-1-Pyrroline-5-carboxylate + NADPH + H+ (R01251, EC 1.5.1.2). Catalysed by pyrroline-5-carboxylate reductase: proC (WBJ53_31345).

Further reactions
  Pyruvate => (S)-2-Acetolactate. (S)-2-Acetolactate + CO2 <=> 2 Pyruvate (R00226, EC 2.2.1.6). Catalysed by acetolactate synthase I/III small subunit: ilvN.
  (S)-2-Acetolactate <=> 3-Hydroxy-3-methyl-2-oxobutanoic acid (R05071, EC 1.1.1.86). Catalysed by ketol-acid reductoisomerase: ilvC.
  3-Hydroxy-3-methyl-2-oxobutanoic acid => (R)-2,3-Dihydroxy-3-methylbutanoate. (R)-2,3-Dihydroxy-3-methylbutanoate + NADP+ <=> 3-Hydroxy-3-methyl-2-oxobutanoic acid + NADPH + H+ (R04440, EC 1.1.1.86). Catalysed by ketol-acid reductoisomerase: ilvC.
  N-(L-Arginino)succinate => L-Arginine + Fumarate. N-(L-Arginino)succinate <=> Fumarate + L-Arginine (R01086, EC 4.3.2.1). Catalysed by argininosuccinate lyase: argH (WBJ53_23215).
  3-Dehydroquinate => 3-Dehydroshikimate. 3-Dehydroquinate <=> 3-Dehydroshikimate + H2O (R03084, EC 4.2.1.10). Catalysed by 3-dehydroquinate dehydratase II: aroQ (WBJ53_19865).
  L-Methionine => S-Adenosyl-L-methionine. Orthophosphate + Diphosphate + S-Adenosyl-L-methionine <=> ATP + L-Methionine + H2O (R00177, EC 2.5.1.6). Catalysed by S-adenosylmethionine synthetase: metK (WBJ53_05050).
  D-Erythrose 4-phosphate + D-Fructose 6-phosphate <=> Sedoheptulose 7-phosphate + D-Glyceraldehyde 3-phosphate. Sedoheptulose 7-phosphate + D-Glyceraldehyde 3-phosphate <=> D-Erythrose 4-phosphate + D-Fructose 6-phosphate (R08575, EC 2.2.1.2). Catalysed by transaldolase: tal (WBJ53_10970), fsa (WBJ53_24815).
  D-Ribulose 5-phosphate <=> D-Ribose 5-phosphate. D-Ribose 5-phosphate <=> D-Ribulose 5-phosphate (R01056, EC 5.3.1.6). Catalysed by ribose 5-phosphate isomerase B: rpiB (WBJ53_12925), rpiB (WBJ53_20340).
  3-Phosphonooxypyruvate <=> O-Phospho-L-serine. O-Phospho-L-serine + 2-Oxoglutarate <=> 3-Phosphonooxypyruvate + L-Glutamate (R04173, EC 2.6.1.52). Catalysed by phosphoserine aminotransferase: WBJ53_22565.
  Chorismate <=> Prephenate (R01715, EC 5.4.99.5). Catalysed by chorismate mutase / prephenate dehydratase: pheA (WBJ53_08985).
  Prephenate => Phenylpyruvate. Prephenate <=> Phenylpyruvate + H2O + CO2 (R01373, EC 4.2.1.51). Catalysed by chorismate mutase / prephenate dehydratase: pheA.
  L-Arogenate => L-Phenylalanine. L-Arogenate <=> L-Phenylalanine + H2O + CO2 (R00691, EC 4.2.1.51). Catalysed by chorismate mutase / prephenate dehydratase: pheA.
  D-Ribose 5-phosphate => 5-Phospho-alpha-D-ribose 1-diphosphate. ATP + D-Ribose 5-phosphate <=> AMP + 5-Phospho-alpha-D-ribose 1-diphosphate (R01049, EC 2.7.6.1). Catalysed by ribose-phosphate pyrophosphokinase: WBJ53_11235.
  L-Aspartate 4-semialdehyde => L-2,4-Diaminobutanoate. L-Glutamate + L-Aspartate 4-semialdehyde <=> 2-Oxoglutarate + L-2,4-Diaminobutanoate (R06977, EC 2.6.1.76). Catalysed by diaminobutyrate-2-oxoglutarate transaminase: ectB (WBJ53_05445).
  alpha-Isopropylmalate => (2R,3S)-3-Isopropylmalate. (2R,3S)-3-Isopropylmalate <=> alpha-Isopropylmalate (R10170, EC 4.2.1.33). Catalysed by 3-isopropylmalate/(R)-2-methylmalate dehydratase small subunit: leuD.
  (2R,3S)-3-Isopropylmalate => 4-Methyl-2-oxopentanoate. (2R,3S)-3-Isopropylmalate + NAD+ <=> 4-Methyl-2-oxopentanoate + CO2 + NADH + H+ (R10052, EC 1.1.1.85). Catalysed by 3-isopropylmalate dehydrogenase: leuB.
  L-Glutamine => L-Glutamate. 2 L-Glutamate + NADP+ <=> L-Glutamine + 2-Oxoglutarate + NADPH + H+ (R00114, EC 1.4.1.13). Catalysed by glutamate synthase (NADPH) large chain: gltB (WBJ53_20030).
  Glycine <=> L-Serine. 5,10-Methylenetetrahydrofolate + Glycine + H2O <=> Tetrahydrofolate + L-Serine (R00945, EC 2.1.2.1). Catalysed by glycine hydroxymethyltransferase: glyA (WBJ53_30155).
  L-Serine => Pyruvate. L-Serine <=> Pyruvate + Ammonia (R00220, EC 4.3.1.19). Catalysed by threonine dehydratase: ilvA.
  (S)-1-Pyrroline-5-carboxylate => L-Proline. L-Proline + NAD+ <=> (S)-1-Pyrroline-5-carboxylate + NADH + H+ (R01248, EC 1.5.1.2). Catalysed by pyrroline-5-carboxylate reductase: proC.
  O-Acetyl-L-serine => S-Sulfo-L-cysteine. O-Acetyl-L-serine + Thiosulfate <=> S-Sulfo-L-cysteine + Acetate (R03132, EC 2.5.1.144). Catalysed by S-sulfo-L-cysteine synthase (O-acetyl-L-serine-dependent): cysM (WBJ53_30610).
  L-Histidinol => L-Histidine. L-Histidinol + 2 NAD+ + H2O <=> L-Histidine + 2 NADH + 2 H+ (R01158, EC 1.1.1.23). Catalysed by histidinol dehydrogenase: hisD.

Modules complete in this genome
  Lysine biosynthesis, DAP aminotransferase pathway, aspartate => lysine (M00527)
  Tryptophan biosynthesis, chorismate => tryptophan (M00023)
  Histidine biosynthesis, PRPP => histidine (M00026)
  Formaldehyde assimilation, ribulose monophosphate pathway (M00345)
  PRPP biosynthesis, ribose-5P => PRPP (M00005)
  Pentose phosphate pathway, non-oxidative phase, fructose-6P => ribose-5P (M00007)
  Isoleucine biosynthesis, pyruvate => 2-oxobutanoate (M00535)
  Isoleucine biosynthesis, threonine => 2-oxobutanoate => isoleucine (M00570)
  Leucine biosynthesis, 2-oxoisovalerate => 2-oxoisocaproate (M00432)
